Glycine, serine, alanine, and threonine metabolism in Clostridium scindens ATCC 35704
Subsystem of EMBL GEMs Clostridium scindens ATCC 35704, a genome-scale metabolic model of Clostridium scindens ATCC 35704. It holds 4 reactions and 4 genes.
The model file names no subsystems; reactions are grouped by the subsystem or pathway that their identifiers have in BiGG, VMH, KEGG or MetaCyc, so a group may be only a fragment of its pathway.

1. Glycine C acetyltransferase  irreversible (GLYATi), EC 2.3.1.37
   L-2-Amino-3-oxobutanoate + Coenzyme A -> Acetyl-CoA + Glycine  (cytosol)
   Genes: HDCHBGLK_RS00960 [WP_004606810_1]

2. HSDx, EC 1.1.1.3
   L-Homoserine + Nicotinamide adenine dinucleotide <-> L-Aspartate 4-semialdehyde + H+ + Nicotinamide adenine dinucleotide - reduced  (cytosol)
   Genes: HDCHBGLK_RS17095 [WP_004605101_1]

3. L-allo-Threonine Aldolase (THRA2i), EC 4.1.2.5
   L-Allo-threonine -> Acetaldehyde + Glycine  (cytosol)
   Genes: glyA [WP_004604789_1]

4. Threonine aldolase (THRAi), EC 4.1.2.5
   L-Threonine -> Acetaldehyde + Glycine  (cytosol)
   Genes: glyA [WP_004604789_1] or HDCHBGLK_RS02245 [WP_004607215_1]